Peptide metabolism in Escherichia coli KTE221
Subsystem of AGORA2 Escherichia coli KTE221, a genome-scale metabolic model of Escherichia coli KTE221, version 2.01. It holds 18 reactions and 10 genes.

1. Hydrolysis of L-alanyl-L-aspartate (ALAASP1c), EC 3.4.11.23
   L-alanyl-L-aspartate + H2O <=> L-alanine + L-aspartate  (cytosol)
   Genes: (WP_001018194.1 or A17G_RS22115) or A17G_RS16885 or A17G_RS04655 or A17G_RS12620 or A17G_RS15900 or A17G_RS13150 or (A17G_RS04005 or WP_000133574.1) or (A17G_RS23315 or A17G_RS13150)

2. Hydrolysis of L-alanyl-L-glutamine (ALAGLN1c), EC 3.4.11.23
   L-alanyl-L-glutamine + H2O <=> L-alanine + L-glutamine  (cytosol)
   Genes: (WP_001018194.1 or A17G_RS22115) or A17G_RS16885 or A17G_RS04655 or A17G_RS12620 or A17G_RS15900 or A17G_RS13150 or (A17G_RS04005 or WP_000133574.1) or (A17G_RS13150 or A17G_RS23315)

3. Hydrolysis of L-alanyl-L-glutamate (ALAGLU1c), EC 3.4.11.23
   L-alanyl-L-glutamate + H2O <=> L-alanine + L-glutamate  (cytosol)
   Genes: (A17G_RS22115 or WP_001018194.1) or A17G_RS16885 or A17G_RS04655 or A17G_RS12620 or A17G_RS15900 or A17G_RS13150 or (WP_000133574.1 or A17G_RS04005) or (A17G_RS23315 or A17G_RS13150)

4. Hydrolysis of L-alanylglycine (ALAGLY1c), EC 3.4.11.23
   L-alanylglycine + H2O <=> L-alanine + Glycine  (cytosol)
   Genes: (WP_001018194.1 or A17G_RS22115) or A17G_RS16885 or A17G_RS04655 or A17G_RS12620 or A17G_RS15900 or A17G_RS13150 or (A17G_RS04005 or WP_000133574.1) or (A17G_RS13150 or A17G_RS23315)

5. Hydrolysis of L-alanyl-L-histidine (ALAHIS1c), EC 3.4.11.23
   L-alanyl-L-histidine + H2O <=> L-alanine + L-histidine  (cytosol)
   Genes: (A17G_RS22115 or WP_001018194.1) or A17G_RS16885 or A17G_RS04655 or A17G_RS12620 or A17G_RS15900 or A17G_RS13150 or (WP_000133574.1 or A17G_RS04005) or (A17G_RS13150 or A17G_RS23315)

6. Hydrolysis of L-alanyl-L-leucine (ALALEU1c), EC 3.4.11.23
   L-alanyl-L-leucine + H2O <=> L-alanine + L-leucine  (cytosol)
   Genes: (A17G_RS22115 or WP_001018194.1) or A17G_RS16885 or A17G_RS04655 or A17G_RS12620 or A17G_RS15900 or A17G_RS13150 or (A17G_RS04005 or WP_000133574.1) or (A17G_RS23315 or A17G_RS13150)

7. Hydrolysis of L-alanyl-L-threonine (ALATHR1c), EC 3.4.11.23
   L-alanyl-L-threonine + H2O <=> L-alanine + L-threonine  (cytosol)
   Genes: (WP_001018194.1 or A17G_RS22115) or A17G_RS16885 or A17G_RS04655 or A17G_RS12620 or A17G_RS15900 or A17G_RS13150 or (A17G_RS04005 or WP_000133574.1) or (A17G_RS13150 or A17G_RS23315)

8. Hydrolysis of L-methionyl-L-alanine (METALA1c), EC 3.4.11.23
   H2O + L-methionyl-L-alanine <=> L-alanine + L-methionine  (cytosol)
   Genes: (WP_001018194.1 or A17G_RS22115) or A17G_RS16885 or A17G_RS04655 or A17G_RS12620 or A17G_RS15900 or A17G_RS13150 or (WP_000133574.1 or A17G_RS04005) or (A17G_RS13150 or A17G_RS23315)

9. Hydrolysis of Glycyl-L-methionine (GLYMET1c), EC 3.4.11.23
   Glycyl-L-methionine + H2O <=> Glycine + L-methionine  (cytosol)
   Genes: (A17G_RS22115 or WP_001018194.1) or A17G_RS16885 or A17G_RS04655 or A17G_RS12620 or A17G_RS15900 or A17G_RS13150 or (WP_000133574.1 or A17G_RS04005) or (A17G_RS13150 or A17G_RS23315)

10. Hydrolysis of Glycyl-L-asparagine (GLYASN1c), EC 3.4.11.23
   Glycyl-L-asparagine + H2O <=> L-asparagine + Glycine  (cytosol)
   Genes: (A17G_RS22115 or WP_001018194.1) or A17G_RS16885 or A17G_RS04655 or A17G_RS12620 or A17G_RS15900 or A17G_RS13150 or (WP_000133574.1 or A17G_RS04005) or (A17G_RS13150 or A17G_RS23315)

11. Hydrolysis of Glycyl-L-aspartate (GLYASP1c), EC 3.4.11.23
   Glycyl-L-aspartate + H2O <=> L-aspartate + Glycine  (cytosol)
   Genes: (WP_001018194.1 or A17G_RS22115) or A17G_RS16885 or A17G_RS04655 or A17G_RS12620 or A17G_RS15900 or A17G_RS13150 or (WP_000133574.1 or A17G_RS04005) or (A17G_RS13150 or A17G_RS23315)

12. Hydrolysis of Glycyl-L-glutamine (GLYGLN1c), EC 3.4.11.23
   Glycyl-L-glutamine + H2O <=> L-glutamine + Glycine  (cytosol)
   Genes: (A17G_RS22115 or WP_001018194.1) or A17G_RS16885 or A17G_RS04655 or A17G_RS12620 or A17G_RS15900 or A17G_RS13150 or (WP_000133574.1 or A17G_RS04005) or (A17G_RS23315 or A17G_RS13150)

13. Hydrolysis of Glycyl-L-glutamate (GLYGLU1c), EC 3.4.11.23
   Glycyl-L-glutamate + H2O <=> L-glutamate + Glycine  (cytosol)
   Genes: (A17G_RS22115 or WP_001018194.1) or A17G_RS16885 or A17G_RS04655 or A17G_RS12620 or A17G_RS15900 or A17G_RS13150 or (A17G_RS04005 or WP_000133574.1) or (A17G_RS23315 or A17G_RS13150)

14. Hydrolysis of Glycylleucine (GLYLEUHYDROc), EC 3.4.11.2
   Glycylleucine + H2O <=> Glycine + L-leucine  (cytosol)
   Genes: (WP_001018194.1 or A17G_RS22115) or A17G_RS16885 or A17G_RS04655 or A17G_RS12620 or A17G_RS15900 or A17G_RS13150 or (A17G_RS04005 or WP_000133574.1) or (A17G_RS23315 or A17G_RS13150)

15. Hydrolysis of Glycylphenylalanine (GLYPHEHYc), EC 3.4.11.2
   Glycylphenylalanine + H2O <=> Glycine + L-phenylalanine  (cytosol)
   Genes: (WP_001018194.1 or A17G_RS22115) or A17G_RS16885 or A17G_RS04655 or A17G_RS12620 or A17G_RS15900 or A17G_RS13150 or (WP_000133574.1 or A17G_RS04005) or (A17G_RS23315 or A17G_RS13150)

16. Hydrolysis of Prolylglycine (GLYPROPRO1c), EC 3.4.13.18
   Glycylproline + H2O <=> Glycine + L-proline  (cytosol)
   Genes: (A17G_RS22115 or WP_001018194.1) or A17G_RS16885 or A17G_RS04655 or A17G_RS12620 or A17G_RS15900 or A17G_RS13150 or (WP_000133574.1 or A17G_RS04005) or (A17G_RS23315 or A17G_RS13150)

17. Hydrolysis of Glycyl-L-tyrosine (GLYTYR1c), EC 3.4.11.23
   Glycyl-L-tyrosine + H2O <=> Glycine + L-tyrosine  (cytosol)
   Genes: (A17G_RS22115 or WP_001018194.1) or A17G_RS16885 or A17G_RS04655 or A17G_RS12620 or A17G_RS15900 or A17G_RS13150 or (WP_000133574.1 or A17G_RS04005) or (A17G_RS23315 or A17G_RS13150)

18. Gly-Cys aminopeptidase (AMPTASEGC)
   Gly-Cys + H2O => L-cysteine + Glycine  (cytosol)
   Genes: (WP_001018194.1 or A17G_RS22115) or A17G_RS16885 or A17G_RS04655 or A17G_RS12620 or A17G_RS15900 or A17G_RS13150 or (WP_000133574.1 or A17G_RS04005) or (A17G_RS13150 or A17G_RS23315)

Genes: WP_001018194.1, A17G_RS22115, A17G_RS16885, A17G_RS04655, A17G_RS12620, A17G_RS15900, A17G_RS13150, A17G_RS04005, WP_000133574.1, A17G_RS23315